One subsystem of AGORA2 Bifidobacterium animalis lactis V9, a genome-scale metabolic model of Bifidobacterium animalis lactis V9, version 2.01: 4 reactions and 2 genes.

- 1D-myo-inositol 1-phosphate(2-) <=> D-Glucose 6-phosphate in the cytosol. Myo-inositol-1-phosphate isomerase (EC 5.5.1.4), encoded by 573236.5.peg.226.
- Water + 1D-myo-inositol 1-phosphate(2-) => myo-inositol + hydrogenphosphate in the cytosol. Myo-Inositol 1-Phosphatase (EC 3.1.3.25), encoded by 573236.5.peg.656.
- Water + 1D-myo-inositol 3-phosphate(2-) => myo-inositol + hydrogenphosphate in the cytosol. Myo-Inositol 3-Phosphatase (EC 3.1.3.25), encoded by 573236.5.peg.656.
- Water + 1D-myo-inositol 4-phosphate(2-) => myo-inositol + hydrogenphosphate in the cytosol. Myo-Inositol 4-Phosphatase (EC 3.1.3.25), encoded by 573236.5.peg.656.

Genes: 573236.5.peg.226, 573236.5.peg.656

Subsystem: Inositol phosphate metabolism